blankName (saracardoso/Metabolic_Models): Prostaglandin biosynthesis
Organism: Homo sapiens
61 reactions and 39 genes.

1. MAR01305, EC 1.14.99.1
   arachidonate + 2 O2 => prostaglandin G2  (endoplasmic reticulum)
   Genes: PTGS2 or PTGS1
   Evidence: PMID 4521806, 4776443 Closed in the default model.

2. MAR01307, EC 1.14.99.1
   2 H+ + prostaglandin G2 => H2O + prostaglandin H2  (endoplasmic reticulum)
   Genes: PTGS2 or PTGS1
   Evidence: PMID 4514999 Closed in the default model.

3. MAR01308, EC 5.3.99.4
   prostaglandin H2 => prostaglandin I2  (endoplasmic reticulum)
   Genes: PTGIS
   Evidence: PMID 15115769 Closed in the default model.

4. MAR01313, EC 5.3.99.5
   prostaglandin H2 => thromboxane A2  (endoplasmic reticulum)
   Genes: TBXAS1
   Evidence: PMID 7925341, 11465543 Closed in the default model.

5. MAR01315
   H2O + thromboxane A2 => thromboxane B2  (endoplasmic reticulum) Closed in the default model.

6. MAR01310
   6-oxo-prostaglandin F1alpha => H2O + prostaglandin I2  (endoplasmic reticulum)
   Evidence: PMID 10534257 Closed in the default model.

7. NAD Dependent 11-Hydroxythromboxane B2 Dehydrogenase
   11-dehydro-thromboxane B2 + H+ + NADH <=> NAD+ + thromboxane B2  (cytosol)

8. MAR01319
   6-oxo-prostaglandin E1 + H+ + NADH <=> 6-oxo-prostaglandin F1alpha + NAD+  (cytosol)

9. MAR01318
   6-oxo-prostaglandin F1alpha => H2O + prostaglandin I2  (cytosol) Closed in the default model.

10. MAR01320
   6-oxo-prostaglandin F1alpha + 2 H+ + 2 NADH <=> H2O + 2 NAD+ + prostaglandin F1alpha  (cytosol)

11. MAR01321, EC 4.2.1.-
   H2O + prostaglandin A2 => prostaglandin E2  (cytosol)
   Genes: RPP14 or SCARF2
   Evidence: PMID 10200320, 234423 Closed in the default model.

12. MAR01324
   H2O + prostaglandin B2 <=> prostaglandin E2  (cytosol)
   Evidence: PMID 11447235

13. MAR01341, EC 3.1.-.-
   H2O + prostaglandin-PGE2-glyceryl ester <=> glycerol + H+ + prostaglandin E2  (cytosol)
   Evidence: PMID 11447235

14. MAR01342, EC 3.1.-.-
   H2O + prostaglandin-PGE2-1-glyceryl ester <=> glycerol + H+ + prostaglandin E2  (cytosol)
   Evidence: PMID 11447235

15. MAR01343, EC 3.1.-.-
   H2O + prostaglandin-PGE2-3-glyceryl ester <=> glycerol + H+ + prostaglandin E2  (cytosol)
   Evidence: PMID 11447235

16. MAR01347, EC 3.5.1.99
   2-arachidonoylglycerol + H2O <=> arachidonate + glycerol + H+  (cytosol)
   Genes: FAAH
   Evidence: PMID 12023533, 11585048

17. MAR01346, EC 3.5.1.99
   arachidonate + ethanolamine => anandamide + H2O  (cytosol)
   Genes: FAAH
   Evidence: PMID 11585048, 12023533, 12060782, 11585048

18. MAR01364
   arachidonate + O2- => 12-peroxy-(5Z,8Z,10E,14Z)-eicosatetraenoate + H+  (cytosol)
   Evidence: PMID 2123555 Closed in the default model.

19. MAR01365
   12-peroxy-(5Z,8Z,10E,14Z)-eicosatetraenoate + ascorbate + O2 => 11,15-cyclo-12,14-cycloperoxy-8-hydroperoxy-(5Z,9E)-eicosadienoate + monodehydroascorbate  (cytosol)
   Evidence: PMID 2123555

20. MAR01366
   11,15-cyclo-12,14-cycloperoxy-8-hydroperoxy-(5Z,9E)-eicosadienoate + 4 H+ <=> 11,15-cyclo-8,12,14-trihydroxy-(5Z,9E)-eicosadienoic acid + H2O  (cytosol)
   Evidence: PMID 2123555

21. MAR01322, EC 5.3.-.-
   prostaglandin A2 => prostaglandin C2  (cytosol)
   Evidence: PMID 234423 Closed in the default model.

22. MAR01323, EC 5.3.3.9
   prostaglandin B2 => prostaglandin C2  (cytosol)
   Evidence: PMID 234423 Closed in the default model.

23. MAR01328
   15-keto-prostaglandin F2alpha + H+ + NADH <=> NAD+ + prostaglandin F2alpha  (cytosol)

24. MAR01325, EC 1.1.1.188
   NAD+ + prostaglandin F2alpha => H+ + NADH + prostaglandin H2  (cytosol)
   Genes: AKR1C3

25. MAR01312, EC 5.3.99.3
   prostaglandin H2 => prostaglandin E2  (cytosol)
   Genes: PTGES3 or PTGES2 or PTGES
   Evidence: PMID 10922363 Closed in the default model.

26. MAR01330, EC 5.3.99.2
   prostaglandin H2 => prostaglandin D2  (cytosol)
   Genes: PTGDS or HPGDS Closed in the default model.

27. MAR01329, EC 1.1.1.188
   H+ + NADPH + prostaglandin D2 <=> NADP+ + prostaglandin F2alpha  (cytosol)
   Genes: AKR1C3

28. MAR01326, EC 1.1.1.188
   NADP+ + prostaglandin F2alpha => H+ + NADPH + prostaglandin H2  (cytosol)
   Genes: AKR1C3
   Evidence: PMID 12543809, 7948008

29. MAR01339, EC 5.3.99.5
   12(S)-HHT + H+ + malonic-dialdehyde <=> prostaglandin H2  (cytosol)
   Genes: TBXAS1
   Evidence: PMID 6812567, 6440597, 11097184, 6440597

30. MAR01327, EC 1.1.1.184, 1.1.1.189
   NADP+ + prostaglandin F2alpha => H+ + NADPH + prostaglandin E2  (cytosol)
   Genes: DHRS4 or CBR1 or CBR3 or AKR1C3

31. MAR01336
   15-dehydro-prostaglandin D2 + H+ + NADPH <=> NADP+ + prostaglandin D2  (cytosol)

32. MAR01338
   15-deoxy-delta-12,14-PGD2 + H2O <=> prostaglandin D2  (cytosol)

33. MAR01383
   9-deoxy-delta12-PGD2 + H2O <=> 2 H+ + prostaglandin D2  (cytosol)
   Evidence: PMID 9755286

34. MAR01333
   H2O + prostaglandin J2 <=> prostaglandin D2  (endoplasmic reticulum)
   Evidence: PMID 9755286, 10200320, 10200320, 11786541, 8521498, 8521498, 11786541

35. MAR01334
   15-deoxy-PGD2 + H2O => prostaglandin D2  (cytosol)
   Evidence: PMID 8521498, 11786541 Closed in the default model.

36. MAR01335
   delta-12-prostaglandin J2 + H2O => prostaglandin D2  (endoplasmic reticulum)
   Evidence: PMID 9755286 Closed in the default model.

37. MAR01337
   13,14-dihydro-15-keto-PGD2 <=> 15-dehydro-prostaglandin D2 + 2 H+  (cytosol)

38. MAR01344, EC 1.1.1.141
   15-oxo-prostaglandin E2-glyceryl ester + H+ + NADPH <=> NADP+ + prostaglandin-PGE2-glyceryl ester  (cytosol)
   Genes: HPGD

39. MAR01345
   H2O + prostaglandin-PGB2-glyceryl ester <=> prostaglandin-PGE2-glyceryl ester  (cytosol)
   Evidence: PMID 11447235

40. MAR01350, EC 1.14.99.1
   2-arachidonoylglycerol + O2 => 12-hydroperoxyeicosatetraenoate-glyceryl-ester  (cytosol)
   Genes: PTGS2 or PTGS1
   Evidence: PMID 12244105

41. MAR01370, EC 2.5.1.18
   GSH + prostaglandin A2 <=> S-(PGA2)-glutathione  (cytosol)
   Genes: MGST1 or GSTO2 or GSTP1 or MGST2 or GSTT2 or GSTZ1 or GSTT2B or GSTM1 or GSTM5 or GSTM3 or MGST3 or PTGES or GSTO1 or HPGDS or GSTM4 or GSTA4 or GSTA3 or GSTA5 or GSTK1 or GSTM2 or GSTA1 or GSTA2
   Evidence: PMID 9755286

42. MAR01374
   15-deoxy-delta-12,14-PGJ2 + H2O <=> delta-12-prostaglandin J2  (cytosol)

43. MAR01373
   delta-12-prostaglandin J2 <=> prostaglandin J2  (cytosol)

44. MAR01332
   H2O + prostaglandin J2 => prostaglandin D2  (cytosol)
   Evidence: PMID 9755286, 10200320, 10200320, 11786541, 8521498, 8521498, 11786541 Closed in the default model.

45. MAR01367, EC 1.1.1.188, 2.5.1.18
   GSH + prostaglandin J2 <=> S-(PGJ2)-glutathione  (cytosol)
   Genes: MGST1 or GSTO2 or GSTP1 or MGST2 or GSTT2 or GSTZ1 or GSTT2B or GSTM1 or GSTM5 or GSTM3 or MGST3 or PTGES or GSTO1 or HPGDS or GSTM4 or GSTA4 or GSTA3 or GSTA5 or AKR1C3 or GSTK1 or GSTM2 or GSTA1 or GSTA2
   Evidence: PMID 9755286, 9755286

46. MAR01375
   15-deoxy-prostaglandin J2 + H2O <=> prostaglandin J2  (cytosol)
   Evidence: PMID 10200320, 8521498, 11786541

47. MAR01379, EC 2.5.1.18
   delta-12-prostaglandin J2 + GSH <=> S-(9-deoxy-delta9,12-PGD2)-glutathione  (cytosol)
   Genes: MGST1 or GSTO2 or GSTP1 or MGST2 or GSTT2 or GSTZ1 or GSTT2B or GSTM1 or GSTM5 or GSTM3 or MGST3 or PTGES or GSTO1 or HPGDS or GSTM4 or GSTA4 or GSTA3 or GSTA5 or GSTK1 or GSTM2 or GSTA1 or GSTA2
   Evidence: PMID 9755286

48. MAR01382, EC 1.1.1.188
   H+ + NADPH + S-(9-deoxy-delta9,12-PGD2)-glutathione <=> NADP+ + S-(11-OH-9-deoxy-delta9,12-PGD2)-glutathione  (cytosol)
   Genes: AKR1C3
   Evidence: PMID 9755286

49. MAR01376
   15-deoxy-prostaglandin J2 + H2O => delta-12-prostaglandin J2  (cytosol)
   Evidence: PMID 11786541, 8521498, 11786541, 8521498 Closed in the default model.

50. MAR01384, EC 2.5.1.18
   9-deoxy-delta12-PGD2 + GSH <=> S-(9-deoxy-delta12-PGD2)-glutathione  (cytosol)
   Genes: MGST1 or GSTO2 or GSTP1 or MGST2 or GSTT2 or GSTZ1 or GSTT2B or GSTM1 or GSTM5 or GSTM3 or MGST3 or PTGES or GSTO1 or HPGDS or GSTM4 or GSTA4 or GSTA3 or GSTA5 or GSTK1 or GSTM2 or GSTA1 or GSTA2
   Evidence: PMID 9755286

51. MAR01387, EC 1.1.1.188
   H+ + NADPH + S-(9-deoxy-delta12-PGD2)-glutathione <=> NADP+ + S-(11-hydroxy-9-deoxy-delta12-PGD2)-glutathione  (cytosol)
   Genes: AKR1C3
   Evidence: PMID 9755286

52. MAR01388, EC 1.13.11.33
   dihomo-gamma-linolenate + O2 => 15-HpETrE  (cytosol)
   Genes: ALOX15 or ALOX15B Closed in the default model.

53. MAR01389
   15(S)-HETrE + H2O => 15-HpETrE + 2 H+  (cytosol)
   Evidence: PMID 10617998, 1329675 Closed in the default model.

54. MAR01390, EC 1.14.99.1
   dihomo-gamma-linolenate + 2 O2 => prostaglandin G1  (cytosol)
   Genes: PTGS2 or PTGS1
   Evidence: PMID 9115911, 9732298 Closed in the default model.

55. MAR01391, EC 1.14.99.1
   dihomo-gamma-linolenate + 2 O2 => prostaglandin G1  (endoplasmic reticulum)
   Genes: PTGS2 or PTGS1
   Evidence: PMID 9115911, 9732298

56. MAR01393, EC 1.14.99.1
   2 H+ + prostaglandin G1 <=> H2O + prostaglandin H1  (endoplasmic reticulum)
   Genes: PTGS2 or PTGS1

57. MAR01395, EC 4.2.1.-
   H2O + prostaglandin A1 => prostaglandin E1  (cytosol)
   Genes: RPP14 or SCARF2
   Evidence: PMID 234423 Closed in the default model.

58. MAR01394, EC 5.3.99.3
   prostaglandin E1 => prostaglandin H1  (cytosol)
   Genes: PTGES3 or PTGES2 or PTGES
   Evidence: PMID 9732298, 9115911 Closed in the default model.

59. MAR01398, EC 2.5.1.18
   GSH + prostaglandin A1 <=> S-(PGA1)-glutathione  (cytosol)
   Genes: MGST1 or GSTO2 or GSTP1 or MGST2 or GSTT2 or GSTZ1 or GSTT2B or GSTM1 or GSTM5 or GSTM3 or MGST3 or PTGES or GSTO1 or HPGDS or GSTM4 or GSTA4 or GSTA3 or GSTA5 or GSTK1 or GSTM2 or GSTA1 or GSTA2
   Evidence: PMID 9755286

60. MAR01401, EC 5.3.3.9
   prostaglandin A1 => prostaglandin C1  (cytosol)
   Evidence: PMID 234423 Closed in the default model.

61. MAR01402, EC 5.3.3.9
   prostaglandin B1 => prostaglandin C1  (cytosol)
   Evidence: PMID 234423 Closed in the default model.